SRR9222001.asm1 (Gibbons-Lab/2021_microbiome_course_data): Nucleotides
Organism: an organism or community that the file does not name
7 reactions and 6 genes.
The model file names no subsystems; reactions are grouped by the subsystem or pathway that their identifiers have in BiGG, VMH, KEGG or MetaCyc, so a group may be only a fragment of its pathway.

1. Adenylate kinase (d form) (ADKd)
   DAMP + DATP <=> 2 DADP  (cytosol)
   Genes: k141_233_54
   MetaNetX MNXR95454

2. ADPglucose diphosphatase (ADPGLC), EC 3.6.1.13, 3.6.1.21, 3.6.1.9
   ADPglucose + H2O => AMP + D-Glucose 1-phosphate + 2 H+  (cytosol)
   KEGG R00951; MetaNetX MNXR95478

3. 3'-Phospho-5'-adenylyl sulfate 3'-phosphohydrolase (BPNT2), EC 3.1.3.7
   H2O + 3'-Phosphoadenylyl sulfate => Adenosine 5'-phosphosulfate + Phosphate  (cytosol)
   Genes: k141_291_492
   KEGG R00508; MetaNetX MNXR96322

4. Adenylate kinase (CPK1)
   CMP + CTP <=> 2 CDP  (cytosol)
   Genes: k141_233_54
   MetaNetX MNXR96876

5. Adenylate kinase (CYTK2_1)
   CTP + DCMP <=> CDP + DCDP  (cytosol)
   Genes: k141_233_54
   MetaNetX MNXR97054

6. Nucleoside-diphosphatase (dUDP) (NDP8), EC 3.6.1.23
   DUDP + H2O => DUMP + H+ + Phosphate  (cytosol)
   Genes: k141_285_7
   MetaNetX MNXR101932

7. Sulfate adenylyltransferase (SADT), EC 2.7.7.4
   ATP + H+ + Sulfate => Adenosine 5'-phosphosulfate + Diphosphate  (cytosol)
   Genes: k141_291_490 or (k141_291_488 and k141_291_489)
   Rhea 18133, 18134; KEGG R00529; MetaNetX MNXR104240